# Ubiquinone and other terpenoid-quinone biosynthesis - Staphylococcus aureus RF122
KEGG pathway sab00130
Organism: Staphylococcus aureus RF122 (Prokaryotes > Bacteria > Bacilli > Staphylococcus)
Genes are placed on KEGG's reference pathway by orthology. The organism may not use every step.
Class: Metabolism > Metabolism of cofactors and vitamins

Ubiquinone (UQ), also called coenzyme Q, and plastoquinone (PQ) are electron carriers in oxidative phosphorylation and photosynthesis, respectively. The quinoid nucleus of ubiquinone is derived from the shikimate pathway; 4-hydroxybenzoate is directly formed from chorismate in bacteria, while it can be formed from either chorismate or tyrosine in yeast. The following biosynthesis of terpenoid moiety involves reactions of prenylation, decarboxylation, and three hydroxylations alternating with three methylations. The order of these reactions are somewhat different between bacteria and yeast. Phylloquinone (vitamin K1), menaquinone (vitamin K2), and tocopherol (vitamin E) are fat-soluble vitamins. Phylloquinone is a compound present in all photosynthetic plants serving as a cofactor for photosystem I-mediated electron transport. Menaquinone is an obligatory component of the electron-transfer pathway in bacteria.

Menaquinone biosynthesis, chorismate (+ polyprenyl-PP) => menaquinol (module M00116, complete in this genome)
(1) Chorismate <=> Isochorismate (R01717, EC 5.4.4.2). Catalysed by menaquinone-specific isochorismate synthase: SAB0909.
(2) Isochorismate => 2-Succinyl-5-enolpyruvyl-6-hydroxy-3-cyclohexene-1-carboxylate. Isochorismate + 2-Oxoglutarate <=> 2-Succinyl-5-enolpyruvyl-6-hydroxy-3-cyclohexene-1-carboxylate + CO2 (R08165, EC 2.2.1.9). Catalysed by 2-succinyl-5-enolpyruvyl-6-hydroxy-3-cyclohexene-1-carboxylate synthase: SAB0910.
(3) 2-Succinyl-5-enolpyruvyl-6-hydroxy-3-cyclohexene-1-carboxylate => (1R,6R)-6-Hydroxy-2-succinylcyclohexa-2,4-diene-1-carboxylate. 2-Succinyl-5-enolpyruvyl-6-hydroxy-3-cyclohexene-1-carboxylate <=> (1R,6R)-6-Hydroxy-2-succinylcyclohexa-2,4-diene-1-carboxylate + Pyruvate (R08166, EC 4.2.99.20). Catalysed by 2-succinyl-6-hydroxy-2,4-cyclohexadiene-1-carboxylate synthase: SAB0911.
(4) (1R,6R)-6-Hydroxy-2-succinylcyclohexa-2,4-diene-1-carboxylate => 2-Succinylbenzoate. 2-Succinylbenzoate + H2O <=> (1R,6R)-6-Hydroxy-2-succinylcyclohexa-2,4-diene-1-carboxylate (R04031, EC 4.2.1.113). Catalysed by o-succinylbenzoate synthase: SAB1650c.
(5) 2-Succinylbenzoate => 2-Succinylbenzoyl-CoA. ATP + 2-Succinylbenzoate + CoA <=> AMP + Diphosphate + 2-Succinylbenzoyl-CoA (R04030, EC 6.2.1.26). Catalysed by o-succinylbenzoate---CoA ligase: SAB1651c.
(6) 2-Succinylbenzoyl-CoA <=> 1,4-Dihydroxy-2-naphthoyl-CoA. 2-Succinylbenzoyl-CoA <=> 1,4-Dihydroxy-2-naphthoyl-CoA + H2O (R07263, EC 4.1.3.36). Catalysed by naphthoate synthase: menB (SAB0912).
(7) 1,4-Dihydroxy-2-naphthoyl-CoA => 1,4-Dihydroxy-2-naphthoate. 1,4-Dihydroxy-2-naphthoyl-CoA + H2O <=> 1,4-Dihydroxy-2-naphthoate + CoA (R07262, EC 3.1.2.28). Catalysed by 1,4-dihydroxy-2-naphthoyl-CoA hydrolase: SAB0810.
(8) 1,4-Dihydroxy-2-naphthoate + all-trans-Polyprenyl diphosphate => Demethylmenaquinol. all-trans-Polyprenyl diphosphate + 1,4-Dihydroxy-2-naphthoate <=> Demethylmenaquinol + Diphosphate + CO2 (R10757, EC 2.5.1.74). Catalysed by 1,4-dihydroxy-2-naphthoate polyprenyltransferase: SAB0908c.
(9) Demethylmenaquinol => Menaquinol. Demethylmenaquinol + S-Adenosyl-L-methionine <=> Menaquinol + S-Adenosyl-L-homocysteine (R09736, EC 2.1.1.163). Catalysed by demethylmenaquinone methyltransferase / 2-methoxy-6-polyprenyl-1,4-benzoquinol methylase: SAB1333c.

Further reactions
* 2-Methoxy-6-all-trans-polyprenyl-1,4-benzoquinol => 5-Methoxy-2-methyl-3-(all-trans-polyprenyl)benzene-1,4-diol. S-Adenosyl-L-methionine + 2-Methoxy-6-all-trans-polyprenyl-1,4-benzoquinol <=> S-Adenosyl-L-homocysteine + 5-Methoxy-2-methyl-3-(all-trans-polyprenyl)benzene-1,4-diol (R09737, EC 2.1.1.201). Catalysed by demethylmenaquinone methyltransferase / 2-methoxy-6-polyprenyl-1,4-benzoquinol methylase: SAB1333c.
* 2-Polyprenyl-6-methoxy-1,4-benzoquinone + S-Adenosyl-L-methionine <=> 2-Polyprenyl-3-methyl-6-methoxy-1,4-benzoquinone + S-Adenosyl-L-homocysteine (R08774). Catalysed by demethylmenaquinone methyltransferase / 2-methoxy-6-polyprenyl-1,4-benzoquinol methylase: SAB1333c.

Compounds on the reference map, across all species
L-Tyrosine; 4-Hydroxybenzoate; p-Coumaroyl-CoA; Chorismate; Geranyl diphosphate; Geranylgeranyl diphosphate; Ubiquinol; Ubiquinone; trans-Cinnamate; Homogentisate; 4-Coumarate; Menaquinone; Isochorismate; 3-(4-Hydroxyphenyl)pyruvate; Phylloquinone; alpha-Tocopherol; gamma-Tocopherol; 2-Succinylbenzoate; 4-Hydroxybenzoyl-CoA; 2-Succinylbenzoyl-CoA; Phylloquinol; 1,4-Dihydroxy-2-naphthoate; (R)-3-(4-Hydroxyphenyl)lactate; 4-(beta-D-Glucosyloxy)benzoate; all-trans-Nonaprenyl diphosphate; Phytyl diphosphate; 2-Polyprenylphenol; (1R,6R)-6-Hydroxy-2-succinylcyclohexa-2,4-diene-1-carboxylate; Menaquinol; all-trans-Polyprenyl diphosphate; 4-Hydroxy-3-polyprenylbenzoate; Vitamin K1 epoxide; Spirodilactone; Geranylhydroquinone; 2-Phytyl-1,4-naphthoquinone; delta-Tocopherol; beta-Tocopherol; alpha-Tocotrienol; beta-Tocotrienol; gamma-Tocotrienol; delta-Tocotrienol; 1,4-Dihydroxy-2-naphthoyl-CoA; 2-Methyl-6-phytylquinol; 2,3-Dimethyl-5-phytylquinol; 2-Succinyl-5-enolpyruvyl-6-hydroxy-3-cyclohexene-1-carboxylate; Plastoquinol-9; Futalosine; Dehypoxanthine futalosine; Cyclic dehypoxanthine futalosine; 1,4-Dihydroxy-6-naphthoate; Shikonin; 2-Polyprenyl-6-hydroxyphenol; 2-Polyprenyl-6-methoxyphenol; 3,4-Dihydroxy-5-polyprenylbenzoate; 3-Methoxy-4-hydroxy-5-polyprenylbenzoate; 2-Polyprenyl-3-methyl-6-methoxy-1,4-benzoquinone; 2-Polyprenyl-3-methyl-5-hydroxy-6-methoxy-1,4-benzoquinone; 2-Methyl-6-solanyl-1,4-benzoquinol; Geranyl-hydroxybenzoate; 3''-Hydroxy-geranylhydroquinone; Deoxyshikonin; Dihydroechinofuran; Dihydroshikonofuran; Demethylmenaquinol; 2-Methoxy-6-all-trans-polyprenyl-1,4-benzoquinol; 5-Methoxy-2-methyl-3-(all-trans-polyprenyl)benzene-1,4-diol; 2,3-Epoxymenaquinone; 6-Geranylgeranyl-2-methylbenzene-1,4-diol; 6-Geranylgeranyl-2,3-dimethylbenzene-1,4-diol; 3-[(1-Carboxyvinyl)oxy]benzoate; 6-Amino-6-deoxyfutalosine; Demethylphylloquinol; 3-Demethylubiquinol; 2-Carboxy-1,4-naphthoquinone

Modules complete in this genome
* Menaquinone biosynthesis, chorismate (+ polyprenyl-PP) => menaquinol (M00116)

Related pathways
* Oxidative phosphorylation; Phenylalanine, tyrosine and tryptophan biosynthesis; Terpenoid backbone biosynthesis
